AGORA 1.03 Campylobacter jejuni jejuni ICDCCJ07004: Aminosugar metabolism
Organism: Campylobacter jejuni jejuni ICDCCJ07004
11 reactions and 13 genes.

1. CDPglucose 4,6-hydro-lyase (CDPGHL)
   CDPglucose -> CDP-4-dehydro-6-deoxy-D-glucose + H2O  (cytosol)
   Genes: 6666666.58937.peg.1603

2. Glutamine-Fructose-6-Phosphate Transaminase (GF6PTA), EC 2.6.1.16
   D-Fructose 6-phosphate + L-glutamine -> D-Glucosamine 6-phosphate + L-glutamate(1-)  (cytosol)
   Genes: 6666666.58937.peg.1525

3. UDP-N-Acetylglucosamine Diphosphorylase (UAGDP), EC 2.7.7.23
   N-Acetyl-D-glucosamine 1-phosphate + H+ + UTP -> Diphosphate + UDP-N-acetyl-alpha-D-glucosamine(2-)  (cytosol)
   Genes: 6666666.58937.peg.941

4. UDP-N-acetylglucosamine 2-epimerase (UAG2E), EC 5.1.3.14
   UDP-N-acetyl-alpha-D-glucosamine(2-) <-> UDP-N-acetyl-D-mannosamine  (cytosol)
   Genes: 6666666.58937.peg.1297

5. UDP-N-acetyl-D-glucosamine 2-epimerase (Hydrolysis) (UAG2EMA), EC 3.2.1.183, 5.1.3.14, 5.1.3.7
   H2O + UDP-N-acetyl-alpha-D-glucosamine(2-) <-> N-acetyl-D-mannosamine + H+ + UDP  (cytosol)
   Genes: 6666666.58937.peg.1297

6. N-acetylneuraminate synthase (ACNAMS)
   N-acetyl-D-mannosamine + H2O + Phosphoenolpyruvate -> N-acetylneuraminate + phosphate  (cytosol)
   Genes: 6666666.58937.peg.1296

7. CMP Sialic Acid Synthase (CMPSAS)
   N-acetylneuraminate + CTP -> CMP-N-acetyl-beta-neuraminate(2-) + Diphosphate  (cytosol)
   Genes: 6666666.58937.peg.1298

8. UDP-N-Acetylglucosamine 4-Epimerase (UAG4E), EC 5.1.3.2, 5.1.3.7
   UDP-N-acetyl-alpha-D-glucosamine(2-) <-> UDP-N-acetyl-D-galactosamine(2-)  (cytosol)
   Genes: 6666666.58937.peg.1601 or 6666666.58937.peg.1608 or 6666666.58937.peg.1284

9. UDP-N-acetylglucosamine acyltransferase (UAGAAT), EC 2.3.1.129
   (R)-3-Hydroxytetradecanoyl-[acyl-carrier protein] + UDP-N-acetyl-alpha-D-glucosamine(2-) <-> acyl carrier protein + UDP-3-O-(3-hydroxytetradecanoyl)-N-acetylglucosamine  (cytosol)
   Genes: 6666666.58937.peg.330

10. UDP-N-acetylglucosamine 1-carboxyvinyltransferase (EC 2.5.1.7) (UAGCVT_r)
   Phosphoenolpyruvate + UDP-N-acetyl-alpha-D-glucosamine(2-) <-> phosphate + UDP-N-acetyl-3-O-(1-carboxyvinyl)-D-glucosamine  (cytosol)
   Genes: 6666666.58937.peg.982

11. UDPgalactopyranose mutase (UDPGALM), EC 5.4.99.9
   UDP-D-galactose(2-) -> UDP-D-galacto-1,4-furanose  (cytosol)
   Genes: 6666666.58937.peg.1600 or 6666666.58937.peg.1607